D-Glutamine and D-glutamate metabolism in Wolinella succinogenes DSM 1740
Subsystem of KBase model GCF_000196135.1, a genome-scale metabolic model of Wolinella succinogenes DSM 1740. It holds 3 reactions and 3 genes.
The model file names no subsystems; reactions are grouped by the subsystem or pathway that their identifiers have in BiGG, VMH, KEGG or MetaCyc, so a group may be only a fragment of its pathway.

1. UDP-N-acetylmuramate:L-alanine ligase (ADP-forming), EC 6.3.2.8
   ATP + L-Alanine + UDP-MurNAc → ADP + Phosphate + H+ + UDP-N-acetylmuramoyl-L-alanine  (cytosol)
   Genes: WS_RS07065
   KEGG R03193

2. UDP-N-acetylmuramoyl-L-alanine:D-glutamate ligase(ADP-forming), EC 6.3.2.9
   ATP + D-Glutamate + UDP-N-acetylmuramoyl-L-alanine → ADP + Phosphate + H+ + UDP-N-acetylmuramoyl-L-alanyl-D-glutamate  (cytosol)
   Genes: WS_RS09595
   KEGG R02783

3. glutamate racemase, EC 5.1.1.3
   L-Glutamate ⇌ D-Glutamate  (cytosol)
   Genes: WS_RS03885
   KEGG R00260

Genes: WS_RS07065, WS_RS09595, WS_RS03885